One subsystem of EMBL GEMs Lautropia mirabilis ATCC 51599, a genome-scale metabolic model of Lautropia mirabilis ATCC 51599: 12 reactions and 7 genes.
The model file names no subsystems; reactions are grouped by the subsystem or pathway that their identifiers have in BiGG, VMH, KEGG or MetaCyc, so a group may be only a fragment of its pathway.

1. Murein D,D-carboxypeptidase (murein5p3p) (periplasm), EC 3.4.16.4
   H2O + Two linked disacharide pentapeptide and tripeptide murein units (uncrosslinked, middle of chain) => D-Alanine + Two linked disacharide tetrapeptide and tripeptide murein units (uncrosslinked, middle of chain)  (periplasm)
   Genes: WP_005674379.1 or WP_083799429.1

2. Murein L,D-carboxypeptidase (murein4p3p) (periplasm), EC 3.4.17.13
   H2O + Two linked disacharide tetrapeptide and tripeptide murein units (uncrosslinked, middle of chain) => D-Alanine + Two linked disacharide tripeptide murein units (uncrosslinked, middle of chain)  (periplasm)

3. Murein polymerizing transglycosylase
   2 Undecaprenyl-diphospho-N-acetylmuramoyl-(N-acetylglucosamine)-L-ala-D-glu-meso-2,6-diaminopimeloyl-D-ala-D-ala [cytosol] => 2 H+ [cytosol] + 2 Undecaprenyl diphosphate [cytosol] + Two linked disacharide pentapeptide murein units (uncrosslinked, middle of chain) [periplasm]
   Genes: pbpC or EL249_RS04160 or EL249_RS03880 or (murJ and pbpC) or (murJ and EL249_RS03880)

4. Murein crosslinking transpeptidase 1A:(A2pm->D-ala) (periplasm)
   Two linked disacharide pentapeptide murein units (uncrosslinked, middle of chain) => D-Alanine + Two disacharide linked murein units, pentapeptide crosslinked tetrapeptide (A2pm->D-ala) (middle of chain)  (periplasm)
   Genes: EL249_RS04160 or EL249_RS03880 or WP_005674696.1

5. Murein D,D-carboxypeptidase (murein5px4p) (periplasm), EC 3.4.16.4
   H2O + Two disacharide linked murein units, pentapeptide crosslinked tetrapeptide (A2pm->D-ala) (middle of chain) => D-Alanine + Two disacharide linked murein units, tetrapeptide corsslinked tetrapeptide (A2pm->D-ala) (middle of chain)  (periplasm)
   Genes: WP_005674379.1 or WP_083799429.1

6. Murein crosslinking transpeptidase 1B:(A2pm->A2pm) (periplasm)
   Two linked disacharide pentapeptide murein units (uncrosslinked, middle of chain) => D-Alanyl-D-alanine + Two disacharide linked murein units, pentapeptide corsslinked tripeptide (A2pm->A2pm) (middle of chain)  (periplasm)
   Genes: EL249_RS03880

7. Murein D,D-carboxypeptidase (murein5p5p) (periplasm), EC 3.4.16.4
   H2O + Two linked disacharide pentapeptide murein units (uncrosslinked, middle of chain) => D-Alanine + Two linked disacharide pentapeptide and tetrapeptide murein units (uncrosslinked, middle of chain)  (periplasm)
   Genes: WP_005674379.1 or WP_083799429.1

8. Murein D,D-carboxypeptidase (murein5p4p) (periplasm), EC 3.4.16.4
   H2O + Two linked disacharide pentapeptide and tetrapeptide murein units (uncrosslinked, middle of chain) => D-Alanine + Two linked disacharide tetrapeptide murein units (uncrosslinked, middle of chain)  (periplasm)
   Genes: WP_005674379.1 or WP_083799429.1

9. Murein L,D-carboxypeptidase (murein4p4p) (periplasm), EC 3.4.17.13
   H2O + Two linked disacharide tetrapeptide murein units (uncrosslinked, middle of chain) => D-Alanine + Two linked disacharide tetrapeptide and tripeptide murein units (uncrosslinked, middle of chain)  (periplasm)

10. Murein polymerizing transglycosylase 2 (three linked units)
   Undecaprenyl-diphospho-N-acetylmuramoyl-(N-acetylglucosamine)-L-ala-D-glu-meso-2,6-diaminopimeloyl-D-ala-D-ala [cytosol] + Two linked disacharide pentapeptide murein units (uncrosslinked, middle of chain) [periplasm] => H+ [cytosol] + Undecaprenyl diphosphate [cytosol] + Three linked disacharide pentapeptide murein units (uncrosslinked, middle of chain) [periplasm]
   Genes: pbpC or EL249_RS03880 or (murJ and pbpC) or (murJ and EL249_RS03880)

11. Murein crosslinking transpeptidase 1A:(A2pm->D-ala) (periplasm)
   Three linked disacharide pentapeptide murein units (uncrosslinked, middle of chain) => 2 D-Alanine + Three disacharide linked murein units (pentapeptide crosslinked tetrapeptide (A2pm->D-ala) tetrapeptide corsslinked tetrapeptide (A2pm->D-ala)) (middle of chain)  (periplasm)
   Genes: EL249_RS04160 or EL249_RS03880 or WP_005674696.1

12. Murein D,D-carboxypeptidase (murein5px4px4p) (periplasm), EC 3.4.16.4
   H2O + Three disacharide linked murein units (pentapeptide crosslinked tetrapeptide (A2pm->D-ala) tetrapeptide corsslinked tetrapeptide (A2pm->D-ala)) (middle of chain) => D-Alanine + Three disacharide linked murein units (tetrapeptide crosslinked tetrapeptide (A2pm->D-ala) & tetrapeptide corsslinked tetrapeptide (A2pm->D-ala)) (middle of chain)  (periplasm)
   Genes: WP_005674379.1 or WP_083799429.1

Subsystem: Murein Biosynthesis